2-Oxocarboxylic acid metabolism - Clostridium fermenticellae
KEGG pathway cfer01210
Organism: Clostridium fermenticellae (Prokaryotes > Bacteria > Clostridia > Clostridium)
Genes are placed on KEGG's reference pathway by orthology. The organism may not use every step.
Class: Pathway map

2-Oxocarboxylic acids, also called 2-oxo acids and alpha-keto acids, are the most elementary set of metabolites that includes pyruvate (2-oxopropanoate), 2-oxobutanoate, oxaloacetate (2-oxosuccinate) and 2-oxoglutarate. This diagram illustrates the architecture of chain extension and modification reaction modules for 2-oxocarboxylic acids. The chain extension module RM001 is a tricarboxylic pathway where acetyl-CoA derived carbon is used to extend the chain length by one. The chain modification modules RM002 (including RM032) and RM033, together with a reductive amination step (RC00006 or RC00036), generate basic and branched-chain amino acids, respectively. The modification module RM030 is used in the biosynthesis of glucosinolates, a class of plant secondary metabolites, for conversion to oxime followed by addition of thio-glucose moiety. Furthermore, the chain extension from 2-oxoadipate to 2-oxosuberate is followed by coenzyme B biosynthesis in methonogenic archaea.

## Valine/isoleucine biosynthesis, pyruvate => valine / 2-oxobutanoate => isoleucine (module M00019, complete in this genome)
1) Pyruvate => (S)-2-Acetolactate. (S)-2-Acetolactate + CO2 <=> 2 Pyruvate (R00226, EC 2.2.1.6). Catalysed by acetolactate synthase I/II/III large subunit: D4Z93_01680, ilvB (D4Z93_06315), ilvB (D4Z93_07195); acetolactate synthase I/III small subunit: D4Z93_06320.
2) (S)-2-Acetolactate <=> 3-Hydroxy-3-methyl-2-oxobutanoic acid (R05071, EC 1.1.1.86). Catalysed by ketol-acid reductoisomerase: ilvC (D4Z93_07200).
3) 3-Hydroxy-3-methyl-2-oxobutanoic acid => (R)-2,3-Dihydroxy-3-methylbutanoate. (R)-2,3-Dihydroxy-3-methylbutanoate + NADP+ <=> 3-Hydroxy-3-methyl-2-oxobutanoic acid + NADPH + H+ (R04440, EC 1.1.1.86). Catalysed by ketol-acid reductoisomerase: ilvC.
* Alternative to steps 2-3: (S)-2-Acetolactate => (R)-2,3-Dihydroxy-3-methylbutanoate. (R)-2,3-Dihydroxy-3-methylbutanoate + NADP+ <=> (S)-2-Acetolactate + NADPH + H+ (R04439, EC 1.1.1.86). Catalysed by ketol-acid reductoisomerase: ilvC.
4) (R)-2,3-Dihydroxy-3-methylbutanoate => 3-Methyl-2-oxobutanoic acid. (R)-2,3-Dihydroxy-3-methylbutanoate <=> 3-Methyl-2-oxobutanoic acid + H2O (R04441, EC 4.2.1.9). Catalysed by dihydroxy-acid dehydratase: ilvD (D4Z93_07190).
5) 3-Methyl-2-oxobutanoic acid <=> L-Valine. L-Valine + 2-Oxoglutarate <=> 3-Methyl-2-oxobutanoic acid + L-Glutamate (R01214, EC 2.6.1.42). Catalysed by branched-chain amino acid aminotransferase: D4Z93_09385.
6) New starting compound: 2-Oxobutanoate => (S)-2-Aceto-2-hydroxybutanoate. Pyruvate + 2-Oxobutanoate <=> (S)-2-Aceto-2-hydroxybutanoate + CO2 (R08648, EC 2.2.1.6). Catalysed by acetolactate synthase I/II/III large subunit: D4Z93_01680, ilvB; acetolactate synthase I/III small subunit: D4Z93_06320.
7) (S)-2-Aceto-2-hydroxybutanoate <=> (R)-3-Hydroxy-3-methyl-2-oxopentanoate (R05069, EC 1.1.1.86). Catalysed by ketol-acid reductoisomerase: ilvC.
8) (R)-3-Hydroxy-3-methyl-2-oxopentanoate => (R)-2,3-Dihydroxy-3-methylpentanoate. (R)-2,3-Dihydroxy-3-methylpentanoate + NADP+ <=> (R)-3-Hydroxy-3-methyl-2-oxopentanoate + NADPH + H+ (R05068, EC 1.1.1.86). Catalysed by ketol-acid reductoisomerase: ilvC.
9) (R)-2,3-Dihydroxy-3-methylpentanoate => (S)-3-Methyl-2-oxopentanoic acid. (R)-2,3-Dihydroxy-3-methylpentanoate <=> (S)-3-Methyl-2-oxopentanoic acid + H2O (R05070, EC 4.2.1.9). Catalysed by dihydroxy-acid dehydratase: ilvD.
10) (S)-3-Methyl-2-oxopentanoic acid <=> L-Isoleucine. L-Isoleucine + 2-Oxoglutarate <=> (S)-3-Methyl-2-oxopentanoic acid + L-Glutamate (R02199, EC 2.6.1.42). Catalysed by branched-chain amino acid aminotransferase: D4Z93_09385.

## Citrate cycle, first carbon oxidation, oxaloacetate => 2-oxoglutarate (module M00010, complete in this genome)
1) Oxaloacetate + Acetyl-CoA => Citrate. Citrate + CoA <=> Acetyl-CoA + H2O + Oxaloacetate (R00351, EC 2.3.3.3). Catalysed by citrate (Re)-synthase: D4Z93_11375.
2) Citrate => Isocitrate. Citrate <=> cis-Aconitate + H2O (R01325, EC 4.2.1.3). Catalysed by aconitate hydratase: D4Z93_11370. Then: Isocitrate <=> cis-Aconitate + H2O (R01900, EC 4.2.1.3). Catalysed by aconitate hydratase: D4Z93_11370. Alternatively: Citrate <=> Isocitrate (R01324, EC 4.2.1.3). Catalysed by aconitate hydratase: D4Z93_11370.
3) Isocitrate => 2-Oxoglutarate. Isocitrate + NAD+ <=> 2-Oxoglutarate + CO2 + NADH + H+ (R00709, EC 1.1.1.41). Catalysed by isocitrate dehydrogenase (NAD+): D4Z93_11365.

## Leucine biosynthesis, 2-oxoisovalerate => 2-oxoisocaproate (module M00432, complete in this genome)
1) 3-Methyl-2-oxobutanoic acid + Acetyl-CoA => alpha-Isopropylmalate. alpha-Isopropylmalate + CoA <=> Acetyl-CoA + 3-Methyl-2-oxobutanoic acid + H2O (R01213, EC 2.3.3.13). Catalysed by 2-isopropylmalate synthase: D4Z93_06295.
2) alpha-Isopropylmalate => (2R,3S)-3-Isopropylmalate. alpha-Isopropylmalate <=> 2-Isopropylmaleate + H2O (R03968, EC 4.2.1.33). Catalysed by 3-isopropylmalate/(R)-2-methylmalate dehydratase large subunit: leuC (D4Z93_06300); 3-isopropylmalate/(R)-2-methylmalate dehydratase small subunit: leuD (D4Z93_06305). Then: (2R,3S)-3-Isopropylmalate <=> 2-Isopropylmaleate + H2O (R04001, EC 4.2.1.33). Catalysed by 3-isopropylmalate/(R)-2-methylmalate dehydratase large subunit: leuC; 3-isopropylmalate/(R)-2-methylmalate dehydratase small subunit: leuD.
3) (2R,3S)-3-Isopropylmalate => 4-Methyl-2-oxopentanoate. (2R,3S)-3-Isopropylmalate + NAD+ <=> (2S)-2-Isopropyl-3-oxosuccinate + NADH + H+ (R04426, EC 1.1.1.85). Catalysed by 3-isopropylmalate dehydrogenase: leuB (D4Z93_06310). Then: 4-Methyl-2-oxopentanoate + CO2 <=> (2S)-2-Isopropyl-3-oxosuccinate (R01652). Non-enzymatic.

## Pyruvate oxidation, pyruvate => acetyl-CoA (module M00307, complete in this genome)
1) Pyruvate + Thiamin diphosphate => 2-(alpha-Hydroxyethyl)thiamine diphosphate. Pyruvate + Thiamin diphosphate <=> 2-(alpha-Hydroxyethyl)thiamine diphosphate + CO2 (R00014, EC 2.2.1.6). Catalysed by acetolactate synthase I/II/III large subunit: D4Z93_01680, ilvB; acetolactate synthase I/III small subunit: D4Z93_06320.
2) 2-(alpha-Hydroxyethyl)thiamine diphosphate + Enzyme N6-(lipoyl)lysine => [Dihydrolipoyllysine-residue acetyltransferase] S-acetyldihydrolipoyllysine + Thiamin diphosphate. Reaction R03270. No gene is listed for this step.
3) [Dihydrolipoyllysine-residue acetyltransferase] S-acetyldihydrolipoyllysine => Acetyl-CoA + Enzyme N6-(dihydrolipoyl)lysine. Reaction R02569. No gene is listed for this step.
* Alternative to steps 1-3: Pyruvate => Acetyl-CoA. Pyruvate + CoA + NAD+ <=> Acetyl-CoA + CO2 + NADH + H+ (R00209, EC 1.2.1.104). Catalysed by dihydrolipoyl dehydrogenase: lpdA (D4Z93_03060). Alternatively: 2 Reduced ferredoxin + Acetyl-CoA + CO2 + 2 H+ <=> 2 Oxidized ferredoxin + Pyruvate + CoA (R01196, EC 1.2.7.1, 1.2.7.11). Catalysed by pyruvate ferredoxin oxidoreductase alpha subunit: D4Z93_04995, porA (D4Z93_08295), porA (D4Z93_11825); pyruvate ferredoxin oxidoreductase beta subunit: D4Z93_05000, D4Z93_08290, D4Z93_11830; pyruvate ferredoxin oxidoreductase delta subunit: D4Z93_04990, D4Z93_08300, D4Z93_11820; pyruvate ferredoxin oxidoreductase gamma subunit: D4Z93_04985, D4Z93_08305, D4Z93_11815; 2-oxoglutarate/2-oxoacid ferredoxin oxidoreductase subunit alpha: vorB (D4Z93_01630), vorB (D4Z93_07565), vorB (D4Z93_08935); 2-oxoglutarate/2-oxoacid ferredoxin oxidoreductase subunit beta: D4Z93_01635, D4Z93_07560, D4Z93_08930; pyruvate-ferredoxin/flavodoxin oxidoreductase: nifJ (D4Z93_09400), nifJ (D4Z93_09485). Alternatively: Pyruvate + CoA + Oxidized flavodoxin <=> Acetyl-CoA + CO2 + Reduced flavodoxin (R10866, EC 1.2.8.1). Catalysed by pyruvate-ferredoxin/flavodoxin oxidoreductase: nifJ.
4) Enzyme N6-(dihydrolipoyl)lysine => Enzyme N6-(lipoyl)lysine. Enzyme N6-(dihydrolipoyl)lysine + NAD+ <=> Enzyme N6-(lipoyl)lysine + NADH + H+ (R07618, EC 1.8.1.4). Catalysed by dihydrolipoyl dehydrogenase: lpdA.

## Ornithine biosynthesis, glutamate => ornithine (module M00028, partly present)
1) L-Glutamate => N-Acetyl-L-glutamate. Reaction R00259. No gene is listed for this step.
2) N-Acetyl-L-glutamate => N-Acetyl-L-glutamate 5-phosphate. ATP + N-Acetyl-L-glutamate <=> ADP + N-Acetyl-L-glutamate 5-phosphate (R02649, EC 2.7.2.8). Catalysed by acetylglutamate kinase: argB (D4Z93_08440).
3) N-Acetyl-L-glutamate 5-phosphate => N-Acetyl-L-glutamate 5-semialdehyde. N-Acetyl-L-glutamate 5-semialdehyde + Orthophosphate + NADP+ <=> N-Acetyl-L-glutamate 5-phosphate + NADPH + H+ (R03443, EC 1.2.1.38). Catalysed by N-acetyl-gamma-glutamyl-phosphate reductase: D4Z93_08445.
4) N-Acetyl-L-glutamate 5-semialdehyde => N-Acetylornithine. N-Acetylornithine + 2-Oxoglutarate <=> N-Acetyl-L-glutamate 5-semialdehyde + L-Glutamate (R02283, EC 2.6.1.11). Catalysed by acetylornithine/N-succinyldiaminopimelate aminotransferase: D4Z93_08435.
5) N-Acetylornithine => L-Ornithine. Reaction R00669 or R02282. No gene is listed for this step.

## Isoleucine biosynthesis, pyruvate => 2-oxobutanoate (module M00535, partly present)
1) Pyruvate => (R)-2-Methylmalate. Reaction R07399. No gene is listed for this step.
2) (R)-2-Methylmalate => 2-Methylmaleate. (R)-2-Methylmalate <=> 2-Methylmaleate + H2O (R03896, EC 4.2.1.35). Catalysed by 3-isopropylmalate/(R)-2-methylmalate dehydratase large subunit: leuC; 3-isopropylmalate/(R)-2-methylmalate dehydratase small subunit: leuD.
3) 2-Methylmaleate => D-erythro-3-Methylmalate. 2-Methylmaleate + H2O <=> D-erythro-3-Methylmalate (R03898, EC 4.2.1.35). Catalysed by 3-isopropylmalate/(R)-2-methylmalate dehydratase large subunit: leuC; 3-isopropylmalate/(R)-2-methylmalate dehydratase small subunit: leuD.
4) D-erythro-3-Methylmalate => 2-Oxobutanoate. 2-Oxobutanoate + CO2 + NADH + H+ <=> D-erythro-3-Methylmalate + NAD+ (R00994, EC 1.1.1.85). Catalysed by 3-isopropylmalate dehydrogenase: leuB.

## Further reactions
* L-Aspartate => 4-Phospho-L-aspartate. ATP + L-Aspartate <=> ADP + 4-Phospho-L-aspartate (R00480, EC 2.7.2.4). Catalysed by aspartate kinase: D4Z93_09615, D4Z93_10035.
* 4-Phospho-L-aspartate => L-Aspartate 4-semialdehyde. L-Aspartate 4-semialdehyde + Orthophosphate + NADP+ <=> 4-Phospho-L-aspartate + NADPH + H+ (R02291, EC 1.2.1.11). Catalysed by aspartate-semialdehyde dehydrogenase: D4Z93_04225.
* Links 2-Oxoglutarate + L-Phenylalanine and L-Glutamate + Phenylpyruvate. L-Phenylalanine + 2-Oxoglutarate <=> Phenylpyruvate + L-Glutamate (R00694, EC 2.6.1.1). Catalysed by aspartate aminotransferase: D4Z93_05980, D4Z93_11150; aspartate aminotransferase: D4Z93_02175, D4Z93_11895.
* Links 2-Oxoglutarate + L-Tyrosine and L-Glutamate + 3-(4-Hydroxyphenyl)pyruvate. L-Tyrosine + 2-Oxoglutarate <=> 3-(4-Hydroxyphenyl)pyruvate + L-Glutamate (R00734, EC 2.6.1.1). Catalysed by aspartate aminotransferase: D4Z93_05980, D4Z93_11150; aspartate aminotransferase: D4Z93_02175, D4Z93_11895.
* 2-Oxoglutarate => Succinyl-CoA. 2 Reduced ferredoxin + Succinyl-CoA + CO2 + 2 H+ <=> 2 Oxidized ferredoxin + 2-Oxoglutarate + CoA (R01197, EC 1.2.7.11, 1.2.7.3). Catalysed by 2-oxoglutarate/2-oxoacid ferredoxin oxidoreductase subunit alpha: vorB; 2-oxoglutarate/2-oxoacid ferredoxin oxidoreductase subunit beta: D4Z93_01635, D4Z93_07560, D4Z93_08930; 2-oxoglutarate ferredoxin oxidoreductase subunit delta: D4Z93_01625, D4Z93_07570, D4Z93_08940; 2-oxoglutarate ferredoxin oxidoreductase subunit gamma: D4Z93_01640, D4Z93_07555, D4Z93_08925.
* 2-Oxoglutarate => Succinyl-CoA. 2-Oxoglutarate + CoA + NAD+ <=> Succinyl-CoA + CO2 + NADH + H+ (R08549, EC 1.2.1.105). Catalysed by dihydrolipoyl dehydrogenase: lpdA.
* 2-Oxoadipate => Glutaryl-CoA. 2-Oxoadipate + CoA + NAD+ <=> Glutaryl-CoA + CO2 + NADH + H+ (R01933, EC 1.2.1.-). Catalysed by dihydrolipoyl dehydrogenase: lpdA.
* 2-Oxoadipate <=> L-2-Aminoadipate. L-2-Aminoadipate + 2-Oxoglutarate <=> 2-Oxoadipate + L-Glutamate (R01939, EC 2.6.1.39). Catalysed by 2-aminoadipate transaminase: D4Z93_07100, D4Z93_07205.
* 3-Methyl-2-oxobutanoic acid => 2-Methylpropanoyl-CoA. 3-Methyl-2-oxobutanoic acid + CoA + NAD+ <=> 2-Methylpropanoyl-CoA + CO2 + NADH + H+ (R01210, EC 1.2.1.25). Catalysed by dihydrolipoyl dehydrogenase: lpdA.
* 2-Oxobutanoate => Propanoyl-CoA. 2 Oxidized ferredoxin + 2-Oxobutanoate + CoA <=> 2 Reduced ferredoxin + Propanoyl-CoA + CO2 + 2 H+ (R01199, EC 1.2.7.1). Catalysed by pyruvate ferredoxin oxidoreductase alpha subunit: D4Z93_04995, porA; pyruvate ferredoxin oxidoreductase beta subunit: D4Z93_05000, D4Z93_08290, D4Z93_11830; pyruvate ferredoxin oxidoreductase delta subunit: D4Z93_04990, D4Z93_08300, D4Z93_11820; pyruvate ferredoxin oxidoreductase gamma subunit: D4Z93_04985, D4Z93_08305, D4Z93_11815.
* 2-Oxobutanoate <=> (S)-2-Aminobutanoate. (S)-2-Aminobutanoate + 2-Oxoglutarate <=> 2-Oxobutanoate + L-Glutamate (R10991, EC 2.6.1.42). Catalysed by branched-chain amino acid aminotransferase: D4Z93_09385.
* (S)-3-Methyl-2-oxopentanoic acid => (S)-2-Methylbutanoyl-CoA. (S)-3-Methyl-2-oxopentanoic acid + CoA + NAD+ <=> (S)-2-Methylbutanoyl-CoA + CO2 + NADH + H+ (R03171, EC 1.2.1.25). Catalysed by dihydrolipoyl dehydrogenase: lpdA.
* Oxaloacetate <=> L-Aspartate. L-Aspartate + 2-Oxoglutarate <=> Oxaloacetate + L-Glutamate (R00355, EC 2.6.1.1). Catalysed by aspartate aminotransferase: D4Z93_05980, D4Z93_11150; aspartate aminotransferase: D4Z93_02175, D4Z93_11895.
* alpha-Isopropylmalate => (2R,3S)-3-Isopropylmalate. (2R,3S)-3-Isopropylmalate <=> alpha-Isopropylmalate (R10170, EC 4.2.1.33). Catalysed by 3-isopropylmalate/(R)-2-methylmalate dehydratase large subunit: leuC; 3-isopropylmalate/(R)-2-methylmalate dehydratase small subunit: leuD.
* (2R,3S)-3-Isopropylmalate => 4-Methyl-2-oxopentanoate. (2R,3S)-3-Isopropylmalate + NAD+ <=> 4-Methyl-2-oxopentanoate + CO2 + NADH + H+ (R10052, EC 1.1.1.85). Catalysed by 3-isopropylmalate dehydrogenase: leuB.
* 4-Methyl-2-oxopentanoate <=> L-Leucine. L-Leucine + 2-Oxoglutarate <=> 4-Methyl-2-oxopentanoate + L-Glutamate (R01090, EC 2.6.1.42). Catalysed by branched-chain amino acid aminotransferase: D4Z93_09385.
* 4-Methyl-2-oxopentanoate => 3-Methylbutanoyl-CoA. 4-Methyl-2-oxopentanoate + CoA + NAD+ <=> 3-Methylbutanoyl-CoA + CO2 + NADH + H+ (R01651, EC 1.2.1.25). Catalysed by dihydrolipoyl dehydrogenase: lpdA.
* L-Alanine <=> Pyruvate. L-Alanine + Glyoxylate <=> Pyruvate + Glycine (R00369, EC 2.6.1.-). Catalysed by 2-aminoadipate transaminase: D4Z93_07100, D4Z93_07205.
* 2-(2'-Methylthio)ethylmalic acid <=> 3-(2'-Methylthio)ethylmalic acid (R08620, EC 4.2.1.170). Catalysed by 3-isopropylmalate/(R)-2-methylmalate dehydratase large subunit: leuC.
* Links 2-Oxo-5-methylthiopentanoic acid and Homomethionine. 2-Oxo-5-methylthiopentanoic acid + L-Amino acid <=> Homomethionine + 2-Oxo acid (R08622, EC 2.6.1.-). Catalysed by branched-chain amino acid aminotransferase: D4Z93_09385.
* 2-(3'-Methylthio)propylmalic acid <=> 3-(3'-Methylthio)propylmalic acid (R08624, EC 4.2.1.170). Catalysed by 3-isopropylmalate/(R)-2-methylmalate dehydratase large subunit: leuC.
* Links 2-Oxo-6-methylthiohexanoic acid and Dihomomethionine. 2-Oxo-6-methylthiohexanoic acid + L-Amino acid <=> Dihomomethionine + 2-Oxo acid (R08626, EC 2.6.1.-). Catalysed by branched-chain amino acid aminotransferase: D4Z93_09385.
* 2-(4'-Methylthio)butylmalic acid <=> 3-(4'-Methylthio)butylmalic acid (R08628, EC 4.2.1.170). Catalysed by 3-isopropylmalate/(R)-2-methylmalate dehydratase large subunit: leuC.
* 2-(5'-Methylthio)pentylmalic acid <=> 3-(5'-Methylthio)pentylmalic acid (R08634, EC 4.2.1.170). Catalysed by 3-isopropylmalate/(R)-2-methylmalate dehydratase large subunit: leuC.
* 2-(6'-Methylthio)hexylmalic acid <=> 3-(6'-Methylthio)hexylmalic acid (R08641, EC 4.2.1.170). Catalysed by 3-isopropylmalate/(R)-2-methylmalate dehydratase large subunit: leuC.
* 2-(7'-Methylthio)heptylmalic acid <=> 3-(7'-Methylthio)heptylmalic acid (R08645, EC 4.2.1.170). Catalysed by 3-isopropylmalate/(R)-2-methylmalate dehydratase large subunit: leuC.

## Modules complete in this genome
* Valine/isoleucine biosynthesis, pyruvate => valine / 2-oxobutanoate => isoleucine (M00019)
* Citrate cycle, first carbon oxidation, oxaloacetate => 2-oxoglutarate (M00010)
* Leucine biosynthesis, 2-oxoisovalerate => 2-oxoisocaproate (M00432)
* Pyruvate oxidation, pyruvate => acetyl-CoA (M00307)
